Cardiolipin Biosynthesis CL(14:0/22:5(4Z,7Z,10Z,13Z,16Z)/16:0/14:0) (SMP0221062)

Organism: Homo sapiens
Category: Metabolite Pathway / Metabolic

Summary:
Cardiolipin (CL) is an important component of the inner mitochondrial membrane where it constitutes about 20% of the total lipid composition. It is essential for the optimal function of numerous enzymes that are involved in mitochondrial energy metabolism (Wikipedia). Cardiolipin biosynthesis occurs mainly in the mitochondria, but there also exists an alternative synthesis route for CDP-diacylglycerol that takes place in the endoplasmic reticulum. This second route may supplement this pathway. All membrane-localized enzymes are coloured dark green in the image. First, dihydroxyacetone phosphate (or glycerone phosphate) from glycolysis is used by the cytosolic enzyme glycerol-3-phosphate dehydrogenase [NAD(+)] to synthesize sn-glycerol 3-phosphate. Second, the mitochondrial outer membrane enzyme glycerol-3-phosphate acyltransferase esterifies an acyl-group to the sn-1 position of sn-glycerol 3-phosphate to form 1-acyl-sn-glycerol 3-phosphate (lysophosphatidic acid or LPA). Third, the enzyme 1-acyl-sn-glycerol-3-phosphate acyltransferase converts LPA into phosphatidic acid (PA or 1,2-diacyl-sn-glycerol 3-phosphate) by esterifying an acyl-group to the sn-2 position of the glycerol backbone. PA is then transferred to the inner mitochondrial membrane to continue cardiolipin synthesis. Fourth, magnesium-dependent phosphatidate cytidylyltransferase catalyzes the conversion of PA into CDP-diacylglycerol. Fifth, CDP-diacylglycerol--glycerol-3-phosphate 3-phosphatidyltransferase synthesizes phosphatidylglycerophosphate (PGP). Sixth, phosphatidylglycerophosphatase and protein-tyrosine phosphatase dephosphorylates PGP to form phosphatidylglycerol (PG). Last, cardiolipin synthase catalyzes the synthesis of cardiolipin by transferring a phosphatidyl group from a second CDP-diacylglycerol to PG. It requires a divalent metal cation cofactor.

Proteins:
Glycerol-3-phosphate dehydrogenase [NAD(+)], cytoplasmic (GPD1, P21695); 1-Acyl-sn-glycerol-3-phosphate acyltransferase epsilon (AGPAT5, Q9NUQ2); Phosphatidate cytidylyltransferase 2 (CDS2, O95674); CDP-diacylglycerol--glycerol-3-phosphate 3-phosphatidyltransferase, mitochondrial (PGS1, Q32NB8); Phosphatidylglycerophosphatase and protein-tyrosine phosphatase 1 (PTPMT1, Q8WUK0); Cardiolipin synthase (CRLS1, Q9UJA2); Glycerol-3-phosphate acyltransferase

Genes in the diagram:
GPAM

Metabolites:
CDP-DG(14:0/18:1(9Z)); Coenzyme A; Cytidine monophosphate; Cytidine triphosphate; Dihydroxyacetone phosphate; Glycerol 3-phosphate; Hydrogen Ion; LysoPA(14:0/0:0); NAD; NADH; Oleoyl-CoA; PA(14:0/18:1(9Z)); PG(16:0/16:0); PGP(14:0/18:1(9Z)); Phosphate; Pyrophosphate; Tetradecanoyl-CoA ; Water

Reactions among these elements:
1. Dihydroxyacetone phosphate + NADH => Glycerol 3-phosphate + NAD; catalysed by Glycerol-3-phosphate dehydrogenase [NAD(+)], cytoplasmic (GPD1)
2. CDP-DG(14:0/18:1(9Z)) + Glycerol 3-phosphate => PGP(14:0/18:1(9Z)) + Cytidine monophosphate; catalysed by CDP-diacylglycerol--glycerol-3-phosphate 3-phosphatidyltransferase, mitochondrial
3. Tetradecanoyl-CoA  + Glycerol 3-phosphate => Coenzyme A + LysoPA(14:0/0:0); catalysed by Glycerol-3-phosphate acyltransferase (GPAM), glycerol-3-phosphate acyltransferase
4. LysoPA(14:0/0:0) + Oleoyl-CoA => Coenzyme A + PA(14:0/18:1(9Z)); catalysed by 1-Acyl-sn-glycerol-3-phosphate acyltransferase epsilon

References:
PMID 16678169, PMID 21173190, PMID 22409430, PMID 16460752, PMID 24549054, PMID 7772607, PMID 14702039, PMID 17974005